Pyrimidine metabolism in Chlamydia trachomatis
Subsystem of 813.94 (emmamglass/Bacterial_Pathogens_GENRE_Database), a genome-scale metabolic model of Chlamydia trachomatis. It holds 43 reactions and 36 genes.
The model file names no subsystems; reactions are grouped by the subsystem or pathway that their identifiers have in BiGG, VMH, KEGG or MetaCyc, so a group may be only a fragment of its pathway.
The model names genes by KEGG entries, such as ctr:CT_047. These are probably homologs, not this organism's own genes.

1. Deoxycytidine Triphosphate:Dna Deoxynucleotidyltransferase (Dna-Directed), EC 2.7.7.7
   PPi → dCTP  (cytosol)
   Genes: ctr:CT_047 or ctrd:SOTOND1_00079 or ctrd:SOTOND1_00580 or tro:trd_0207 or rgn:RGna_12450 or ctr:CT_261 or ctrd:SOTOND1_00524 or ctrd:SOTOND1_00570 or mesp:C1M53_11155 or ctrd:SOTOND1_00352 or dao:Desac_2446 or ctrp:L11322_00189

2. Dcdp Phosphotransferase, EC 2.7.4.6
   ATP + dCDP ⇌ ADP + dCTP  (cytosol)
   Genes: ctrd:SOTOND1_00532

3. Dctp Deaminase, EC 3.5.4.13
   H2O + H+ + dCTP ⇌ NH3 + dUTP  (cytosol)
   Genes: ctrd:SOTOND1_00042

4. Dudp Phosphotransferase, EC 2.7.4.6
   ATP + dUDP ⇌ dUTP + ADP  (cytosol)
   Genes: ctrd:SOTOND1_00532

5. Dutp Pyrophosphatase, EC 3.6.1.19, 3.6.1.23
   H2O + dUTP → PPi + 2 H+ + dUMP  (cytosol)
   Genes: ctr:CT_292 or ctr:CT_606

6. 5'-Nucleotidase (Dump), EC 3.1.3.5
   dUMP + H2O → Phosphate + Deoxyuridine  (cytosol)
   Genes: ibu:IB211_02952c or ctrd:SOTOND1_00226

7. Deoxycytidine aminohydrolase, EC 3.5.4.14, 3.5.4.5
   Deoxycytidine + H2O + H+ ⇌ Deoxyuridine + NH3  (cytosol)
   Genes: dau:Daud_2046

8. ATP:dUMP phosphotransferase, EC 2.7.4.4, 2.7.4.9
   ATP + H+ + dUMP ⇌ ADP + dUDP  (cytosol)
   Genes: ctrd:SOTOND1_00194

9. 2'-Deoxyuridine 5'-diphosphate:oxidized-thioredoxin, EC 1.17.4.1
   UDP + trdrd ⇌ dUDP + trdox + H2O  (cytosol)
   Genes: ctrd:SOTOND1_00887 or ctrd:SOTOND1_00886

10. 2'-Deoxycytidine diphosphate:oxidized-thioredoxin 2'-oxidoreductase, EC 1.17.4.1
   CDP + trdrd ⇌ dCDP + H2O + trdox  (cytosol)
   Genes: ctrd:SOTOND1_00887 or ctrd:SOTOND1_00886

11. Cytidylate Kinase, EC 2.7.4.14, 2.7.4.25
   ATP + H+ + dCMP ⇌ ADP + dCDP  (cytosol)
   Genes: ctrd:SOTOND1_00479

12. Thioredoxin Reductase (Nadph), EC 1.6.4.5, 1.8.1.9
   NADPH + H+ + trdox ⇌ NADP + trdrd  (cytosol)
   Genes: ctr:CT_099 or rha:RHA1_ro08878

13. 5,10-Methylenetetrahydrofolate,Nadph:Dump C-Methyltransferase, EC 2.1.1.148
   FADH2 + 5-10-Methylenetetrahydrofolate + dUMP ⇌ FAD + Tetrahydrofolate + dTMP  (cytosol)
   Genes: tai:Taci_0819

14. 5'-nucleotidase (dTMP), EC 3.1.3.35, 3.1.3.5
   dTMP + H2O → Thymidine + Phosphate  (cytosol)
   Genes: ibu:IB211_02952c or ctrd:SOTOND1_00226

15. Thymidylate Kinase, EC 2.7.4.12, 2.7.4.13, 2.7.4.9
   ATP + H+ + dTMP ⇌ ADP + dTDP  (cytosol)
   Genes: ctrd:SOTOND1_00194

16. Dtdp Phosphotransferase, EC 2.7.4.6
   dTDP + ATP ⇌ ADP + TTP  (cytosol)
   Genes: ctrd:SOTOND1_00532

17. Deoxythymidine Triphosphate:Dna Deoxynucleotidyltransferase (Dna-Directed), EC 2.7.7.7
   PPi → TTP  (cytosol)
   Genes: ctr:CT_047 or ctrd:SOTOND1_00079 or ctrd:SOTOND1_00580 or tro:trd_0207 or rgn:RGna_12450 or ctr:CT_261 or ctrd:SOTOND1_00524 or ctrd:SOTOND1_00570 or mesp:C1M53_11155 or ctrd:SOTOND1_00352 or dao:Desac_2446 or ctrp:L11322_00189

18. 5'-Nucleotidase (Dcmp), EC 3.1.3.-, 3.1.3.5
   dCMP + H2O → Phosphate + Deoxycytidine  (cytosol)
   Genes: ibu:IB211_02952c or ctrd:SOTOND1_00226

19. 2',3'-Cyclic UMP 3'-nucleotidohydrolase, EC 3.1.4.16
   2',3'-Cyclic UMP + H2O ⇌ 3'-UMP + H+  (cytosol)
   Genes: ibu:IB211_02952c

20. 3'-nucleotidase (3'-UMP), EC 3.1.3.6
   H2O + 3'-UMP → Phosphate + Uridine  (cytosol)
   Genes: ibu:IB211_02952c

21. Cytidine Deaminase, EC 3.5.4.5
   Cytidine + H2O + H+ ⇌ Uridine + NH3  (cytosol)
   Genes: dau:Daud_2046

22. Cytidine-5'-Monophosphate Phosphohydrolase, EC 3.1.3.5, 3.1.3.91
   CMP + H2O → Phosphate + Cytidine  (cytosol)
   Genes: ibu:IB211_02952c or ctrd:SOTOND1_00226

23. 2',3'-Cyclic CMP 3'-nucleotidohydrolase, EC 3.1.4.16
   2',3'-Cyclic CMP + H2O ⇌ 3'-CMP + H+  (cytosol)
   Genes: ibu:IB211_02952c

24. 3'-nucleotidase (3'-cMP), EC 3.1.3.6
   H2O + 3'-CMP → Phosphate + Cytidine  (cytosol)
   Genes: ibu:IB211_02952c

25. ATP:UDP phosphotransferase, EC 2.7.4.6
   ATP + UDP ⇌ UTP + ADP  (cytosol)
   Genes: ctrd:SOTOND1_00532

26. CTP synthase, EC 6.3.4.2
   L-Glutamine + H2O + ATP + UTP → ADP + Phosphate + L-Glutamate + CTP + 2 H+  (cytosol)
   Genes: hhm:BN341_18130 or ctrd:SOTOND1_00189

27. ATP:CDP phosphotransferase, EC 2.7.4.6
   ATP + CDP ⇌ CTP + ADP  (cytosol)
   Genes: ctrd:SOTOND1_00532

28. Ctp Diphosphohydrolase (Diphosphate-Forming), EC 3.6.1.-, 3.6.1.65, 3.6.1.8
   CTP + H2O → PPi + CMP + 2 H+  (cytosol)
   Genes: pca:Pcar_1432

29. CTP aminohydrolase, EC 3.5.4.13
   H2O + CTP + H+ ⇌ NH3 + UTP  (cytosol)
   Genes: ctrd:SOTOND1_00042

30. Utp:Ammonia Ligase (Adp-Forming), EC 6.3.4.2
   ATP + NH3 + UTP → ADP + Phosphate + CTP + 2 H+  (cytosol)
   Genes: hhm:BN341_18130 or ctrd:SOTOND1_00189

31. Uridine triphosphate pyrophosphohydrolase, EC 3.6.1.19, 3.6.1.8
   H2O + UTP → PPi + 2 H+ + UMP  (cytosol)
   Genes: pca:Pcar_1432

32. Rxnqt-4150, EC 3.1.3.5
   UMP + H2O → Phosphate + Uridine  (cytosol)
   Genes: ibu:IB211_02952c or ctrd:SOTOND1_00226

33. Ump Kinase, EC 2.7.4.14, 2.7.4.22, 2.7.4.4
   ATP + H+ + UMP ⇌ ADP + UDP  (cytosol)
   Genes: ctrd:SOTOND1_00723 or ctrd:SOTOND1_00479

34. Atp:2'-Deoxy-5-Hydroxymethylcytidine-5'-Diphosphate Phosphotransferase, EC 2.7.4.6
   2'-Deoxy-5-hydroxymethylcytidine-5'-diphosphate + ATP ⇌ 2'-Deoxy-5-hydroxymethylcytidine-5'-triphosphate + ADP  (cytosol)
   Genes: ctrd:SOTOND1_00532

35. Udpglucose Pyrophosphohydrolase, EC 3.6.1.45, 3.6.1.8, 3.6.1.9
   UDP-glucose + H2O → 2 H+ + Glucose-1-phosphate + UMP  (cytosol)
   Genes: pca:Pcar_1432

36. UTP:RNA uridylyltransferase, EC 2.7.7.48, 2.7.7.52, 2.7.7.6
   PPi → UTP  (cytosol)
   Genes: ctrd:SOTOND1_00325 or ctr:CT_507 or ctrd:SOTOND1_00326

37. Ctp:Rna Cytidylyltransferase (Dna-Directed), EC 2.7.7.48, 2.7.7.6
   PPi → CTP  (cytosol)
   Genes: ctrd:SOTOND1_00325 or ctr:CT_507 or ctrd:SOTOND1_00326

38. P1,P4-Bis(5'-Uridyl)-Tetraphosphate Uridylohydrolase, EC 3.6.1.17
   UppppU + H2O → UTP + H+ + UMP  (cytosol)
   Genes: wch:wcw_1373

39. Polyribonucleotide:Phosphate Uridylyltransferase, EC 2.7.7.8
   Phosphate → UDP  (cytosol)
   Genes: ctrd:SOTOND1_00902

40. Polyribonucleotide:Phosphate Cytidylyltransferase, EC 2.7.7.8
   Phosphate → CDP  (cytosol)
   Genes: ctrd:SOTOND1_00902

41. Cytidylate Kinase, EC 2.7.4.14, 2.7.4.25
   ATP + CMP + H+ ⇌ ADP + CDP  (cytosol)
   Genes: ctrd:SOTOND1_00479

42. 5,6-Dihydrouracil:NAD+ oxidoreductase, EC 1.3.1.1
   Hydrouracil + NAD ⇌ Uracil + NADH + H+  (cytosol)
   Genes: aar:Acear_0460

43. 5,6-Dihydrothymine:NAD+ oxidoreductase, EC 1.3.1.1
   Dihydrothymine + NAD ⇌ Thymine + NADH + H+  (cytosol)
   Genes: aar:Acear_0460